One subsystem of AGORA2 Stenotrophomonas maltophilia AU12 09, a genome-scale metabolic model of Stenotrophomonas maltophilia AU12 09, version 2.01: 3 reactions and 8 genes.

- Geranyl diphosphate + Water <-> (3R)-Linalool + Diphosphate in the cytosol. geranyl-diphosphate diphosphate-lyase [(3R)-linalool-forming], encoded by WP_005421060.1 or C405_RS00940.
- Water + Nicotinamide adenine dinucleotide + trans-Citral <-> Geranic acid + 2 proton + Nicotinamide adenine dinucleotide - reduced in the cytosol. geranial:NAD+ oxidoreductase, encoded by C405_RS08220 or WP_005417977.1.
- 3-Hydroxy-5-methylhex-4-enoyl-CoA + Nicotinamide adenine dinucleotide <-> 5-Methyl-3-oxo-4-hexenoyl-CoA + proton + Nicotinamide adenine dinucleotide - reduced in the cytosol. 3-hydroxy-5-methylhex-4-enoyl-CoA:NAD+ oxidoreductase, encoded by WP_005416237.1 or C405_RS13095 or C405_RS13745 or C405_RS07620.

Subsystem: Geraniol degradation